Transport, Outer Membrane in an organism or community that the file does not name
Subsystem of iECO103_1326 (pascalaldo/bigg_models_data), a genome-scale metabolic model of an organism or community that the file does not name. It holds 46 reactions and 24 genes.
The model file names no subsystems; reactions are grouped by the subsystem or pathway that their identifiers have in BiGG, VMH, KEGG or MetaCyc, so a group may be only a fragment of its pathway.

1. 1,4-alpha-D-glucan transport via diffusion (extracellular to periplasm) irreversible (14GLUCANtexi), EC 2.4.1.161
   1,4-alpha-D-glucan [extracellular space] → 1,4-alpha-D-glucan [periplasm]
   Genes: ECO103_4784

2. N-acetylneuraminate transport via diffusion (extracellular to periplasm) (ACNAMtex)
   N-Acetylneuraminate [extracellular space] ⇌ N-Acetylneuraminate [periplasm]
   Genes: ECO103_5092 or ECO103_0974 or ECO103_2691

3. adenosine transport via diffusion (extracellular to periplasm) (ADNtex)
   Adenosine [extracellular space] ⇌ Adenosine [periplasm]
   Genes: ECO103_0385

4. Adenosylcobalimin transport via ton system (extermal) (ADOCBLtonex)
   Adenosylcobalamin [extracellular space] + H+ [periplasm] → Adenosylcobalamin [periplasm] + H+ [cytosol]
   Genes: ECO103_4724 and (ECO103_1353 and ECO103_3688 and ECO103_3689)

5. aerobactin secretion (to extracellular) (ARBTNtex)
   aerobactin minus Fe3 [periplasm] + H+ [periplasm] → aerobactin minus Fe3 [extracellular space] + H+ [cytosol]

6. aerobactin transport via ton system (extracellular) (ARBTNtonex)
   Aerobactin [extracellular space] + H+ [periplasm] → Aerobactin [periplasm] + H+ [cytosol]

7. Cobinamide transport via ton system (extermal) (CBItonex)
   Cobinamide [extracellular space] + H+ [periplasm] → Cobinamide [periplasm] + H+ [cytosol]
   Genes: ECO103_4724 and (ECO103_1353 and ECO103_3688 and ECO103_3689)

8. Cob(1)alamin transport via ton system (extermal) (CBL1tonex)
   Cob(I)alamin [extracellular space] + H+ [periplasm] → Cob(I)alamin [periplasm] + H+ [cytosol]
   Genes: ECO103_4724 and (ECO103_1353 and ECO103_3688 and ECO103_3689)

9. Chloramphenicol transport via TolC system (CMtpp)
   Chloramphenicol [periplasm] + H+ [periplasm] → Chloramphenicol [extracellular space] + H+ [cytosol]
   Genes: ECO103_0439 and ECO103_2979 and ECO103_3713

10. Coprogen transport via ton system (extracellular) (CPGNtonex)
   coprogen [extracellular space] + H+ [periplasm] → coprogen [periplasm] + H+ [cytosol]
   Genes: ECO103_1147 and (ECO103_1353 and ECO103_3688 and ECO103_3689)

11. copper transport out via proton antiport (CUt3)
   Cu+ [cytosol] + H+ [extracellular space] → Cu+ [extracellular space] + H+ [cytosol]
   Genes: ECO103_0577 and ECO103_0578 and ECO103_0579 and ECO103_0580

12. deoxyadenosine transport via diffusion (extracellular to periplasm) (DADNtex)
   Deoxyadenosine [extracellular space] ⇌ Deoxyadenosine [periplasm]
   Genes: ECO103_0385

13. deoxycytidine transport via diffusion (extracellular to periplasm) (DCYTtex)
   Deoxycytidine [extracellular space] ⇌ Deoxycytidine [periplasm]
   Genes: ECO103_0385

14. Fatty acid (dodecanoate) transport via facilitated irreversible diffusion (extracellular to periplasm) (DDCAtexi)
   Dodecanoate (n-C12:0) [extracellular space] → Dodecanoate (n-C12:0) [periplasm]
   Genes: ECO103_2808

15. Doxorubicin transport via TolC system (DOXRBCNtpp)
   doxorubicin [periplasm] + H+ [periplasm] → doxorubicin [extracellular space] + H+ [cytosol]
   Genes: ECO103_0439 and ECO103_2979 and ECO103_3713

16. deoxyuridine transport via diffusion (extracellular to periplasm) (DURItex)
   Deoxyuridine [extracellular space] ⇌ Deoxyuridine [periplasm]
   Genes: ECO103_0385

17. ferric 2,3-dihydroxybenzoylserine transport via ton system (extracellular) (FE3DHBZStonex)
   ferric 2,3-dihydroxybenzoylserine [extracellular space] + H+ [periplasm] → ferric 2,3-dihydroxybenzoylserine [periplasm] + H+ [cytosol]
   Genes: (ECO103_0841 and (ECO103_1353 and ECO103_3688 and ECO103_3689)) or (ECO103_2630 and (ECO103_1353 and ECO103_3688 and ECO103_3689))

18. Fe(III)hydroxamine transport via ton system (extracellular) (FE3HOXtonex)
   Fe(III)hydroxamate [extracellular space] + H+ [periplasm] → Fe(III)hydroxamate [periplasm] + H+ [cytosol]
   Genes: ECO103_0150 and (ECO103_1353 and ECO103_3688 and ECO103_3689)

19. ferrichrome transport via ton system (extracellular) (FECRMtonex)
   Ferrichrome [extracellular space] + H+ [periplasm] → Ferrichrome [periplasm] + H+ [cytosol]
   Genes: ECO103_0150 and (ECO103_1353 and ECO103_3688 and ECO103_3689)

20. Fe-enterobactin transport via ton system (extracellular) (FEENTERtonex)
   Fe-enterobactin [extracellular space] + H+ [periplasm] → Fe-enterobactin [periplasm] + H+ [cytosol]
   Genes: ECO103_0591 and (ECO103_1353 and ECO103_3688 and ECO103_3689)

21. ferroxamine transport via ton system (extracellular) (FEOXAMtonex)
   ferroxamine [extracellular space] + H+ [periplasm] → ferroxamine [periplasm] + H+ [cytosol]
   Genes: ECO103_0150 and (ECO103_1353 and ECO103_3688 and ECO103_3689)

22. Fusidic acid transport via TolC system (FUSAtpp)
   fusidic acid [periplasm] + H+ [periplasm] → fusidic acid [extracellular space] + H+ [cytosol]
   Genes: ECO103_0439 and ECO103_2979 and ECO103_3713

23. Guanine transport via diffusion (extracellular to periplasm) (GUAtex)
   Guanine [extracellular space] ⇌ Guanine [periplasm]
   Genes: ECO103_0385

24. Hexadecanoate transport via facilitated irreversible diffusion (extracellular to periplasm) (HDCAtexi)
   Hexadecanoate (n-C16:0) [extracellular space] → Hexadecanoate (n-C16:0) [periplasm]
   Genes: ECO103_2808

25. Hexadecenoate transport via facilitated irreversible diffusion (extracellular to periplasm) (HDCEAtexi)
   Hexadecenoate (n-C16:1) [extracellular space] → Hexadecenoate (n-C16:1) [periplasm]
   Genes: ECO103_2808

26. inosine transport via diffusion (extracellular to periplasm) (INStex)
   Inosine [extracellular space] ⇌ Inosine [periplasm]
   Genes: ECO103_0385

27. maltohexaose transport via diffusion (extracellular to periplasm) irreversible (MALTHXtexi)
   Maltohexaose [extracellular space] → Maltohexaose [periplasm]
   Genes: ECO103_4784

28. maltopentaoseMaltotriose transport via diffusion (extracellular to periplasm) irreversible (MALTPTtexi)
   Maltopentaose [extracellular space] → Maltopentaose [periplasm]
   Genes: ECO103_4784

29. Maltotriose transport via diffusion (extracellular to periplasm) irreversible (MALTTRtexi)
   Maltotriose [extracellular space] → Maltotriose [periplasm]
   Genes: ECO103_4784

30. maltotetraoseMaltotriose transport via diffusion (extracellular to periplasm) irreversible (MALTTTRtexi)
   Maltotetraose [extracellular space] → Maltotetraose [periplasm]
   Genes: ECO103_4784

31. maltoseMaltotriose transport via diffusion (extracellular to periplasm) irreversible (MALTtexi)
   Maltose [extracellular space] → Maltose [periplasm]
   Genes: ECO103_4784

32. Minocycline transport via TolC system (MINCYCtpp)
   H+ [periplasm] + minocycline [periplasm] → H+ [cytosol] + minocycline [extracellular space]
   Genes: ECO103_0439 and ECO103_2979 and ECO103_3713

33. myo-inositol phosphate transport via diffusion (extracellular to periplasm) (MINOHPtexi)
   myo-Inositol hexakisphosphate [extracellular space] → myo-Inositol hexakisphosphate [periplasm]

34. Octadecanoate transport via facilitated irreversible diffusion (extracellular to periplasm) (OCDCAtexi)
   octadecanoate (n-C18:0) [extracellular space] → octadecanoate (n-C18:0) [periplasm]
   Genes: ECO103_2808

35. Octadecenoate (n-C18:1) transport via facilitated irreversible diffusion (extracellular to periplasm) (OCDCEAtexi)
   octadecenoate (n-C18:1) [extracellular space] → octadecenoate (n-C18:1) [periplasm]
   Genes: ECO103_2808

36. protoheme transport irreversible out via diffusion (periplasm to extracellular) (PHEMEtiex)
   Protoheme [periplasm] → Protoheme [extracellular space]

37. Tetradecanoate transport via facilitated irreversible diffusion (extracellular to periplasm) (TTDCAtexi)
   tetradecanoate (n-C14:0) [extracellular space] → tetradecanoate (n-C14:0) [periplasm]
   Genes: ECO103_2808

38. Tetradecenoate transport via facilitated irreversible diffusion (extracellular to periplasm) (TTDCEAtexi)
   tetradecenoate (n-C14:1) [extracellular space] → tetradecenoate (n-C14:1) [periplasm]
   Genes: ECO103_2808

39. Tetracycline transport via TolC system (TTRCYCtpp)
   H+ [periplasm] + tetracycline [periplasm] → H+ [cytosol] + tetracycline [extracellular space]
   Genes: ECO103_0439 and ECO103_2979 and ECO103_3713

40. uridine transport via diffusion (extracellular to periplasm) (URItex)
   Uridine [extracellular space] ⇌ Uridine [periplasm]
   Genes: ECO103_0385

41. Salmochelin S4 Fe III transport via ton system extracellular (SALCHS4FEtonex)
   H+ [periplasm] + Salmochelin-S4-Fe-III [extracellular space] → H+ [cytosol] + Salmochelin-S4-Fe-III [periplasm]
   Genes: (ECO103_0591 or ECO103_2630) and (ECO103_1353 and ECO103_3688 and ECO103_3689)

42. 4-hydroxyphenylacetate transport via diffusion (extracellular to periplasm) (HPAtex)
   4-Hydroxyphenylacetate [extracellular space] ⇌ 4-Hydroxyphenylacetate [periplasm]
   Genes: ECO103_0256 or ECO103_0974 or ECO103_1512 or ECO103_2691

43. Novobiocin transport via diffusion (extracellular to periplasm) (NOVBCNtex)
   novobiocin [extracellular space] ⇌ novobiocin [periplasm]
   Genes: none (spontaneous)

44. Novobiocin transport via TolC system (NOVBCNtpp)
   H+ [periplasm] + novobiocin [periplasm] → H+ [cytosol] + novobiocin [extracellular space]
   Genes: ECO103_0439 and ECO103_2979 and ECO103_3713

45. Rifampin transport via diffusion (extracellular to periplasm) (RFAMPtex)
   rifampin [extracellular space] ⇌ rifampin [periplasm]
   Genes: none (spontaneous)

46. Rifampin transport via TolC system (RFAMPtpp)
   H+ [periplasm] + rifampin [periplasm] → H+ [cytosol] + rifampin [extracellular space]
   Genes: ECO103_0439 and ECO103_2979 and ECO103_3713

Genes: ECO103_4784, ECO103_5092, ECO103_0974, ECO103_2691, ECO103_0385, ECO103_4724, ECO103_1353, ECO103_3688, ECO103_3689, ECO103_0439, ECO103_2979, ECO103_3713, ECO103_1147, ECO103_0577, ECO103_0578, ECO103_0579, ECO103_0580, ECO103_2808, ECO103_0841, ECO103_2630, ECO103_0150, ECO103_0591, ECO103_0256, ECO103_1512